Fatty Acid Degradation in an organism or community that the file does not name
Subsystem of iCS1224 (CarolinSchulte/Rlv3481-lifestyles), a genome-scale metabolic model of an organism or community that the file does not name. It holds 3 reactions and 9 genes.
The model file names no subsystems; reactions are grouped by the subsystem or pathway that their identifiers have in BiGG, VMH, KEGG or MetaCyc, so a group may be only a fragment of its pathway.

1. Butanoyl-CoA dehydrogenase (rxn00872), EC 1.3.3.6
   FAD + Butyryl-CoA <=> Crotonyl-CoA + FADH2  (cytosol_0)
   Genes: RL_RS03100 or RL_RS05025

2. trans-But-2-enoyl-CoA hydratase (rxn02167), EC 4.2.1.17
   H2O + Crotonyl-CoA <=> (S)-3-Hydroxybutyryl-CoA  (cytosol_0)
   Genes: RL_RS08695 or RL_RS33805 or RL_RS05030 or RL_RS09645 or RL_RS29885 or RL_RS33285

3. Acetyl-CoA:acetyl-CoA C-acetyltransferase (rxn00178), EC 2.3.1.9
   2 Acetyl-CoA <=> CoA + Acetoacetyl-CoA  (cytosol_0)
   Genes: RL_RS23800

Genes: RL_RS03100, RL_RS05025, RL_RS08695, RL_RS33805, RL_RS05030, RL_RS09645, RL_RS29885, RL_RS33285, RL_RS23800